One subsystem of filtered-Reactions.tbl (DriesClose/Validation-PaRMMoSaHN), a genome-scale metabolic model of an organism or community that the file does not name: 17 reactions and 12 genes.

reaction | equation | compartment | EC | gene rule | PMID
Pyruvate:carbon-dioxide ligase (ADP-forming) | Pyruvate + ATP + H2CO3 → Phosphate + H+ + ADP + Oxaloacetate | cytosol | 6.4.1.1 | EGBHEG_05000 or EGBHEG_06090 | -
2-phospho-D-glycerate hydro-lyase (phosphoenolpyruvate-forming) | 2-Phospho-D-glycerate ⇌ H2O + Phosphoenolpyruvate | cytosol | 4.2.1.11 | EGBHEG_25955 | -
D-Fructose-1,6-bisphosphate 1-phosphohydrolase | H2O + D-fructose-1,6-bisphosphate → Phosphate + D-fructose-6-phosphate | cytosol | 3.1.3.11 | EGBHEG_03525 or EGBHEG_08660 | -
D-glucose-6-phosphate aldose-ketose-isomerase | D-glucose-6-phosphate ⇌ D-fructose-6-phosphate | cytosol | 5.3.1.9 | EGBHEG_08375 or EGBHEG_23370 | -
beta-D-Glucose 6-phosphate ketol-isomerase | beta-D-Glucose 6-phosphate ⇌ D-fructose-6-phosphate | cytosol | 5.3.1.9 | EGBHEG_08375 or EGBHEG_23370 | -
D-fructose-1,6-bisphosphate D-glyceraldehyde-3-phosphate-lyase (glycerone-phosphate-forming) | D-fructose-1,6-bisphosphate ⇌ Glycerone-phosphate + Glyceraldehyde3-phosphate | cytosol | 4.1.2.13, 4.1.2.7 | EGBHEG_00765 | -
D-glyceraldehyde-3-phosphate aldose-ketose-isomerase | Glyceraldehyde3-phosphate ⇌ Glycerone-phosphate | cytosol | 5.3.1.1 | EGBHEG_07860 or EGBHEG_25940 | -
Sedoheptulose 1,7-bisphosphate D-glyceraldehyde-3-phosphate-lyase | Sedoheptulose 1,7-bisphosphate ⇌ Glycerone-phosphate + D-Erythrose4-phosphate | cytosol | 4.1.2.13, 4.1.2.7 | EGBHEG_00765 | -
D-Fructose 1-phosphate D-glyceraldehyde-3-phosphate-lyase | D-fructose-1-phosphate ⇌ Glycerone-phosphate + D-Glyceraldehyde | cytosol | 4.1.2.13, 4.1.2.7 | EGBHEG_00765 | -
beta-D-fructose-1,6-bisphosphate D-glyceraldehyde-3-phosphate-lyase (glycerone-phosphate-forming) | 1,6-di-O-phosphonato-beta-D-fructofuranose ⇌ Glycerone-phosphate + Glyceraldehyde3-phosphate | cytosol | 4.1.2.13, 4.1.2.7 | EGBHEG_00765 | -
D-Glyceraldehyde-3-phosphate:NAD+ oxidoreductase(phosphorylating) | Phosphate + NAD + Glyceraldehyde3-phosphate ⇌ H+ + NADH + 1,3-Bisphospho-D-glycerate | cytosol | 1.2.1.12 | EGBHEG_25930 | -
ATP:3-phospho-D-glycerate 1-phosphotransferase | ATP + 3-Phosphoglycerate ⇌ ADP + 1,3-Bisphospho-D-glycerate | cytosol | 2.7.2.3 | EGBHEG_25935 | -
alpha-D-Glucose 6-phosphate ketol-isomerase | D-glucose-6-phosphate ⇌ beta-D-Glucose 6-phosphate | cytosol | 5.3.1.9 | EGBHEG_08375 or EGBHEG_23370 | -
3-Phospho-D-erythronate hydro-lyase | 3-Phospho-D-erythronate ⇌ H2O + Phosphoenol-4-deoxy-3-tetrulosonate | cytosol | 4.2.1.11 | EGBHEG_25955 | -
alpha-D-Glucose 6-phosphate ketol-isomerase | 6-O-phosphonato-alpha-D-glucopyranose ⇌ 6-O-phosphonato-beta-D-fructofuranose | cytosol | 5.3.1.9 | EGBHEG_08375 or EGBHEG_23370 | -
beta-D-Fructose 1,6-bisphosphate 1-phosphohydrolase | H2O + 1,6-di-O-phosphonato-beta-D-fructofuranose → Phosphate + 6-O-phosphonato-beta-D-fructofuranose | cytosol | 3.1.3.11 | EGBHEG_03525 or EGBHEG_08660 | -
Fructose-bisphosphatase | H2O + 1,6-di-O-phosphonato-beta-D-fructofuranose → Phosphate + D-fructose-6-phosphate | cytosol | 3.1.3.11 | EGBHEG_03525 or EGBHEG_08660 | -

Genes: EGBHEG_05000, EGBHEG_06090, EGBHEG_25955, EGBHEG_03525, EGBHEG_08660, EGBHEG_08375, EGBHEG_23370, EGBHEG_07860, EGBHEG_25940, EGBHEG_25930, EGBHEG_00765, EGBHEG_25935

Subsystem: gluconeogenesis III